One subsystem of iECO111_1330 (pascalaldo/bigg_models_data), a genome-scale metabolic model of an organism or community that the file does not name: 15 reactions and 19 genes.
The model file names no subsystems; reactions are grouped by the subsystem or pathway that their identifiers have in BiGG, VMH, KEGG or MetaCyc, so a group may be only a fragment of its pathway.

1. 4-(2-Aminoethyl)-1,2-benzenediol:oxygen oxidoreductase(deaminating)(flavin-containing), EC 1.4.3.21, 1.4.3.4, 1.4.9.2
   Dopamine + H2O + O2 -> 3,4-Dihydroxyphenylacetaldehyde + Hydrogen peroxide + Ammonium  (periplasm)
   Genes: ECO111_1780

2. allantoinase, EC 3.5.2.5
   Allantoin + H2O -> Allantoate + H+  (cytosol)
   Genes: ECO111_0544

3. Carbamate kinase, EC 2.7.2.2
   ATP + CO2 + Ammonium <-> ADP + Carbamoyl phosphate + 2 H+  (cytosol)
   Genes: ECO111_0553 or ECO111_0357 or ECO111_3612

4. Cyanate aminohydrolase, EC 4.2.1.104
   Cyanate + 3 H+ + Bicarbonate -> 2 CO2 + Ammonium  (cytosol)
   Genes: ECO111_0377

5. NADH:flavorubredoxin oxidoreductase, EC 1.7.1.14
   H+ + Nicotinamide adenine dinucleotide - reduced + 2 Nitric oxide -> H2O + Nitrous oxide + Nicotinamide adenine dinucleotide  (cytosol)
   Genes: ECO111_3428 and ECO111_3429

6. Nitrate reductase (Ubiquinol-8)
   Nitrate [periplasm] + Ubiquinol-8 [cytosol] -> H2O [periplasm] + Nitrite [periplasm] + Ubiquinone-8 [cytosol]
   Genes: (ECO111_2939 and ECO111_2942) and ECO111_2938 and ECO111_2941 and ECO111_2940

7. nitrite Reductase (Ubiquinole-8, periplasm)
   2 H+ [periplasm] + Nitrite [periplasm] + 3 Ubiquinol-8 [cytosol] -> 2 H2O [periplasm] + Ammonium [periplasm] + 3 Ubiquinone-8 [cytosol]
   Genes: ECO111_4946 and ECO111_4947 and ECO111_4948 and ECO111_4949

8. nitrite Reductase (Menaquinole-8, periplasm)
   2 H+ [periplasm] + 3 Menaquinol 8 [cytosol] + Nitrite [periplasm] -> 2 H2O [periplasm] + 3 Menaquinone 8 [cytosol] + Ammonium [periplasm]
   Genes: ECO111_4946 and ECO111_4947 and ECO111_4948 and ECO111_4949

9. Nitrate reductase (Menaquinol-8) (periplasm), EC 1.7.99.4
   Menaquinol 8 [cytosol] + Nitrate [periplasm] -> H2O [periplasm] + Menaquinone 8 [cytosol] + Nitrite [periplasm]
   Genes: (ECO111_2939 and ECO111_2942) and ECO111_2938

10. nitric oxide dioxygenase, EC 1.14.12.17
   Nicotinamide adenine dinucleotide - reduced + 2 Nitric oxide + 2 O2 -> H+ + Nicotinamide adenine dinucleotide + 2 Nitrate  (cytosol)
   Genes: ECO111_3278

11. nitric oxide dioxygenase, EC 1.14.12.17
   Nicotinamide adenine dinucleotide phosphate - reduced + 2 Nitric oxide + 2 O2 -> H+ + Nicotinamide adenine dinucleotide phosphate + 2 Nitrate  (cytosol)
   Genes: ECO111_3278

12. oxamate transcarbamoylase, EC 2.1.3.5
   Oxalureate + Phosphate -> Carbamoyl phosphate + Oxamate  (cytosol)

13. Phenethylamine oxidase, EC 1.4.3.21, 1.4.3.22, 1.4.3.4
   H2O + O2 + Phenethylamine -> Hydrogen peroxide + Ammonium + Phenylacetaldehyde  (periplasm)
   Genes: ECO111_1780

14. Tyramine:oxygen oxidoreductase(deaminating)(flavin-containing) (periplasm), EC 1.4.3.21, 1.4.3.22, 1.4.3.4
   H2O + O2 + Tyramine -> 4-Hydroxyphenylacetaldehyde + Hydrogen peroxide + Ammonium  (periplasm)
   Genes: ECO111_1780

15. Ureidoglycolate hydrolase, EC 3.5.1.116, 3.5.3.19
   H2O + 2 H+ + (-)-Ureidoglycolate -> CO2 + Glyoxylate + 2 Ammonium  (cytosol)
   Genes: ECO111_0538

Genes: ECO111_1780, ECO111_0544, ECO111_0553, ECO111_0357, ECO111_3612, ECO111_0377, ECO111_3428, ECO111_3429, ECO111_2939, ECO111_2942, ECO111_2938, ECO111_2941, ECO111_2940, ECO111_3278, ECO111_4946, ECO111_4947, ECO111_4948, ECO111_4949, ECO111_0538

Subsystem: Nitrogen metabolism